One subsystem of iSyp821 (desmondlun/MOST), a genome-scale metabolic model of an organism or community that the file does not name: 13 reactions and 13 genes.

1. UTP glucose-1-phosphate uridylytransferase
   D-Glucose 1-phosphate + H+ + UTP ⇌ Diphosphate + UDPglucose  (cytosol)

2. UDP-6-sulfo-6-deoxyglucose sulfohydrolase
   H+ + Sulfite + UDPglucose ⇌ H2O + UDP-6-sulfoquinovose  (cytosol)
   Genes: A0847

3. N-Acetylmuramoyl-Ala amidohydrolase, EC 3.5.1.28
   H2O + N-Acetylmuramoyl-Ala ⇌ L-Alanine + N-Acetyl-D-muramoate  (cytosol)
   Genes: A0578 or A0584

4. UDP-N-acetylmuramate:L-alanine ligase (ADP-forming), EC 6.3.2.8
   ATP + L-Alanine + UDP-N-acetylmuramate → ADP + Phosphate + H+ + UDP-N-acetylmuramoyl-L-alanine  (cytosol)
   Genes: A0105

5. L-Glutamine:D-fructose-6-phosphate aminotransferase (hexose, EC 2.6.1.16
   L-Glutamine + D-Fructose 6-phosphate → L-Glutamate + D-Glucosamine 6-phosphate  (cytosol)
   Genes: A1150

6. D-Glucosamine 1-phosphate 1,6-phosphomutase, EC 5.4.2.10
   D-Glucosamine 1-phosphate → D-Glucosamine 6-phosphate  (cytosol)
   Genes: A0450

7. UDP-N-acetylmuramoyl-L-alanyl-D-glutamate:meso-2,6-, EC 6.3.2.13
   ATP + meso-2,6-Diaminopimelate + UDP-N-acetylmuramoyl-L-alanyl-D-glutamate → ADP + Phosphate + H+ + UDP-N-acetylmuramoyl-L-alanyl-D-gamma-glutamyl-meso-2,6-diaminopimelate  (cytosol)
   Genes: A0121

8. (R)-3-Hydroxytetradecanoly-[acyl-carrier-protein]:UDP-N-acetyl-
   UDP-N-acetyl-D-glucosamine + (R)-3-Hydroxytetradecanoyl-[acyl-carrier protein] → UDP-3-O-(3-hydroxytetradecanoyl)-N-acetylglucosamine + acyl carrier protein  (cytosol)
   Genes: A0069

9. UDP-3-O-(3-hydroxymyristoyl)glucosamine acyltransferase
   UDP-3-O-(3-hydroxytetradecanoyl)-D-glucosamine + (R)-3-Hydroxytetradecanoyl-[acyl-carrier protein] ⇌ H+ + UDP-2,3-bis(3-hydroxytetradecanoyl)glucosamine + acyl carrier protein  (cytosol)
   Genes: A0941

10. Phosphoenolpyruvate:UDP-N-acetyl-D-glucosamine, EC 2.5.1.7
   UDP-N-acetyl-D-glucosamine + Phosphoenolpyruvate → Phosphate + UDP-N-acetyl-3-O-(1-carboxyvinyl)-D-glucosamine  (cytosol)
   Genes: A1105

11. UDP-N-acetylglucosamine-N-acetylmuramyl-(pentapeptide)pyrophosphoryl-undecaprenol N-acetylglucosamine transferase, EC 2.4.1.227
   UDP-N-acetyl-D-glucosamine + Undecaprenyl-diphospho-N-acetylmuramoyl-L-alanyl-D-glutamyl-meso-2,6-diaminopimeloyl-D-alanyl-D-alanine → H+ + UDP + Undecaprenyl-diphospho-N-acetylmuramoyl-(N-acetylglucosamine)-L-ala-D-glu-meso-2,6-diaminopimeloyl-D-ala-D-ala  (cytosol)
   Genes: A2584

12. Undecaprenyl-diphosphate phosphohydrolase
   H2O + Undecaprenyl diphosphate → Phosphate + H+ + Undecaprenyl phosphate  (cytosol)
   Genes: A0260

13. Polyketide synthase
   Octadecanoyl-ACP (n-C18:0ACP) + NADPH + H+ → 1-nonadecene + acyl carrier protein + NADP+  (cytosol)
   Genes: A1173

Subsystem: Lipid _ Cell Wall Metabolism